Transport[c, e] in Saccharomyces cerevisiae S288C
Subsystem of Model Exported from COBRA Toolbox (hongzhonglu/yeast_GEM_multi_omics_analysis), a genome-scale metabolic model of Saccharomyces cerevisiae S288C. It holds 3 reactions and 1 gene.

reaction | equation | compartment | EC | gene rule | PMID
hydrogen sulfide transport | hydrogen sulfide (s_0841) => hydrogen sulfide (s_4263) | cytoplasm | - | SOA1 | -
alkanesulfonate transport | alkanesulfonate (s_4266) => alkanesulfonate (s_4265) | cytoplasm | - | SOA1 | -
taurocholate transport | taurocholate (s_4268) => taurocholate (s_4267) | cytoplasm | - | SOA1 | -